AGORA2 Edwardsiella tarda C07 087: Lipopolysaccharide biosynthesis
Organism: Edwardsiella tarda C07 087
30 reactions and 29 genes.

reaction | equation | compartment | EC | gene rule | PMID
KDOPSr: 3-deoxy-D-manno-octulosonic-acid 8-phosphate synthease, reversible | D-Arabinose 5-phosphate + H2O + Phosphoenolpyruvate <=> 3-Deoxy-D-manno-octulosonate 8-phosphate + phosphate | cytosol | 2.5.1.55 | ETAC_RS06640 | -
KDOPP: 3-deoxy-manno-octulosonate-8-phosphatase | H2O + 3-Deoxy-D-manno-octulosonate 8-phosphate => 3-Deoxy-D-manno-2-octulosonate + phosphate | cytosol | 3.1.3.45 | ETAC_RS02485 or kdsC [WP_012847373.1] | -
KDOCT2: 3-deoxy-manno-octulosonate cytidylyltransferase | CTP + 3-Deoxy-D-manno-2-octulosonate => CMP-3-deoxy-D-manno-octulosonate + Diphosphate | cytosol | 2.7.7.38 | (ETAC_RS10250 or kdsB [WP_012849000.1]) or (WP_012847612.1 or ETAC_RS03665) | -
CDOSKT: 3-deoxy-D-manno-octulosonic acid transferase | CMP-3-deoxy-D-manno-octulosonate + KDO-lipid IV(A) <=> CMP + H+ + KDO(2)-lipid IV(A) | cytosol | 2.4.99.13 | ETAC_RS00220 | -
EDTXS1: Endotoxin Synthesis (lauroyl transferase) | Dodecanoyl-ACP (n-C12:0ACP) + KDO(2)-lipid IV(A) => acyl carrier protein + KDO(2)-lipid IV(A) with laurate | cytosol | 2.3.1.- | WP_015462268.1 or ETAC_RS06815 or ETAC_RS14105 or WP_015460881.1 or ETAC_RS02315 | -
EDTXS2: Endotoxin Synthesis (myristoyl transferase) | KDO(2)-lipid IV(A) with laurate + Myristoyl-ACP (n-C14:0ACP) => acyl carrier protein + KDO(2)-lipid (A) | cytosol | 2.3.1.- | WP_015461356.1 | -
HEPT1: heptosyltransferase I (LPS core synthesis) | ADP-L-glycero-D-manno-heptose + KDO(2)-lipid (A) => ADP + H+ + heptosyl-kdo2-lipidA | cytosol | 2.4.1.- | ETAC_RS00255 | -
HEPT2: heptosyltransferase II (LPS core synthesis) | ADP-L-glycero-D-manno-heptose + heptosyl-kdo2-lipidA => ADP + H+ + heptosyl-heptosyl-kdo2-lipidA | cytosol | 2.4.1.- | ETAC_RS00260 | -
HEPK1: LPS heptose kinase I (LPS core synthesis) | ATP + heptosyl-heptosyl-kdo2-lipidA => ADP + H+ + phospho-heptosyl-heptosyl-kdo2-lipidA | cytosol | 2.7.1.166 | - | -
HEPT3: heptosyltransferase III (LPS core synthesis) | ADP-L-glycero-D-manno-heptose + phospho-heptosyl-heptosyl-kdo2-lipidA => ADP + H+ + heptosyl-phospho-heptosyl-heptosyl-kdo2-lipidA | cytosol | 2.4.1.- | ETAC_RS00235 | -
HEPK2: LPS heptose kinase II (LPS core synthesis) | ATP + heptosyl-phospho-heptosyl-heptosyl-kdo2-lipidA => ADP + H+ + phospho-heptosyl-phospho-heptosyl-heptosyl-kdo2-lipidA | cytosol | 2.7.1.167 | - | -
MOAT3C: 3-deoxy-D-manno-octulosonic acid transferase III (LPS core biosynthesis) | CMP-3-deoxy-D-manno-octulosonate + phospho-heptosyl-phospho-heptosyl-heptosyl-kdo2-lipidA => CMP + H+ + kdo-phospho-heptosyl-phospho-heptosyl-heptosyl-kdo2-lipidA | cytosol | 2.4.99.12 | - | -
RHAT1: rhamnosyltransferase I (LPS core biosynthesis) | dTDP-L-rhamnose + kdo-phospho-heptosyl-phospho-heptosyl-heptosyl-kdo2-lipidA => dTDP + H+ + inner core oligosaccharide lipid A (E coli) | cytosol | 2.4.1.- | - | -
GLCTR1: glucosyltransferase I (LPS core synthesis) | inner core oligosaccharide lipid A (E coli) + UDPglucose => glucosyl-inner core oligosaccharide lipid A + H+ + UDP | cytosol | 2.4.1.- | ETAC_RS00230 | -
GALT1: galactosyltransferase I (LPS core synthesis) | glucosyl-inner core oligosaccharide lipid A + UDPglucose => galactosyl-glucosyl-inner core oligosaccharide lipid A + H+ + UDP | cytosol | 2.4.1.- | - | -
GLCTR2: glucosyltransferase II (LPS core synthesis) | galactosyl-glucosyl-inner core oligosaccharide lipid A + UDPglucose => glucosyl-galactosyl-glucosyl-inner core oligosaccharide lipid A + H+ + UDP | cytosol | 2.4.1.- | - | -
GLCTR3: glucosyltransferase III (LPS core synthesis) | glucosyl-galactosyl-glucosyl-inner core oligosaccharide lipid A + UDPglucose => glucosyl-glucosyl-galactosyl-glucosyl-inner core oligosaccharide lipid A + H+ + UDP | cytosol | 2.4.1.- | - | -
HEPT4: heptosyltransferase IV (LPS core synthesis) | ADP-L-glycero-D-manno-heptose + glucosyl-glucosyl-galactosyl-glucosyl-inner core oligosaccharide lipid A => ADP + core oligosaccharide lipid A + H+ | cytosol | 2.4.1.56 | - | -
MOAT: 3-deoxy-D-manno-octulosonic acid transferase | CMP-3-deoxy-D-manno-octulosonate + 2,3,23-Tetrakis(beta-hydroxymyristoyl)-D-glucosaminyl-1,6-beta-D-glucosamine 1,4-bisphosphate => CMP + H+ + KDO-lipid IV(A) | cytosol | 2.4.99.12 | ETAC_RS00220 | -
S7PIr: sedoheptulose 7-phosphate isomerase (reversible) | Sedoheptulose 7-phosphate <=> D-Glycero-D-manno-heptose 7-phosphate | cytosol | 5.3.1.- | - | -
GMHEPK: D-glycero-D-manno-heptose 7-phosphate kinase | ATP + D-Glycero-D-manno-heptose 7-phosphate => ADP + D-Glycero-D-manno-heptose 1,7-bisphosphate + H+ | cytosol | 2.7.1.167, 2.7.7.70 | - | -
GMHEPPA: D-glycero-D-manno-heptose 1,7-bisphosphate phosphatase | D-Glycero-D-manno-heptose 1,7-bisphosphate + H2O => D-Glycero-D-manno-heptose 1-phosphate + phosphate | cytosol | 3.1.3.82, 3.1.3.83 | ETAC_RS02745 | -
GMHEPAT: D-glycero-D-manno-hepose 1-phosphate adenyltransferase | ATP + D-Glycero-D-manno-heptose 1-phosphate + H+ => ADP-D-glycero-D-manno-heptose + Diphosphate | cytosol | 2.7.1.167, 2.7.7.70 | - | -
AGMHE: ADP-D-glycero-D-manno-heptose epimerase | ADP-D-glycero-D-manno-heptose => ADP-L-glycero-D-manno-heptose | cytosol | 5.1.3.20 | ETAC_RS00265 | -
TDPDRRr: dTDP-4-dehydrorhamnose reductase, reversible | dTDP-4-dehydro-6-deoxy-L-mannose(2-) + H+ + NADPH <=> dTDP-L-rhamnose + NADP+ | cytosol | 1.1.1.133 | - | -
UHGADA: UDP-3-O-acetylglucosamine deacetylase | H2O + UDP-3-O-(3-hydroxytetradecanoyl)-N-acetylglucosamine => Acetate + UDP-3-O-(3-hydroxytetradecanoyl)-D-glucosamine | cytosol | 3.5.1.108 | ETAC_RS03185 or lpxC [WP_012847514.1] | -
U23GAAT: UDP-3-O-(3-hydroxymyristoyl)glucosamine acyltransferase | (R)-3-Hydroxytetradecanoyl-[acyl-carrier protein] + UDP-3-O-(3-hydroxytetradecanoyl)-D-glucosamine => acyl carrier protein + H+ + UDP-2,3-bis(3-hydroxytetradecanoyl)glucosamine | cytosol | 2.3.1.191 | ETAC_RS03685 | -
LPADSS: Lipid A disaccaride synthase | 2,3-Bis(3-hydroxytetradecanoyl)-beta-D-glucosaminyl 1-phosphate + UDP-2,3-bis(3-hydroxytetradecanoyl)glucosamine => H+ + Lipid A Disaccharide + UDP | cytosol | 2.4.1.182 | ETAC_RS03700 or WP_015461010.1 | -
TDSK: Tetraacyldisaccharide 4kinase | ATP + Lipid A Disaccharide => ADP + H+ + 2,3,23-Tetrakis(beta-hydroxymyristoyl)-D-glucosaminyl-1,6-beta-D-glucosamine 1,4-bisphosphate | cytosol | 2.7.1.130 | lpxK [WP_012849003.1] or ETAC_RS10265 | -
USHD: UDP-sugar hydrolase | H2O + UDP-2,3-bis(3-hydroxytetradecanoyl)glucosamine => 2 H+ + 2,3-Bis(3-hydroxytetradecanoyl)-beta-D-glucosaminyl 1-phosphate + UMP | cytosol | 3.6.1.45 | lpxH [WP_015462160.1] or ETAC_RS13030 | -